One subsystem of filtered-Reactions.tbl (DriesClose/Validation-PaRMMoSaHN), a genome-scale metabolic model of an organism or community that the file does not name: 15 reactions and 8 genes.

reaction | equation | compartment | EC | gene rule | PMID
L-Leucine:2-oxoglutarate aminotransferase | 2-Oxoglutarate + L-Leucine <-> L-Glutamate + 4MOP | cytosol | 2.6.1.42 | OCPOBL_25670 | -
L-Valine:2-oxoglutarate aminotransferase | 2-Oxoglutarate + L-Valine <-> L-Glutamate + 3-Methyl-2-oxobutanoate | cytosol | 2.6.1.42 | OCPOBL_25670 | -
L-Isoleucine:2-oxoglutarate aminotransferase | 2-Oxoglutarate + L-Isoleucine <-> L-Glutamate + 3MOP | cytosol | 2.6.1.42 | OCPOBL_25670 | -
2,3-Dihydroxy-3-methylbutanoate hydro-lyase | 2,3-Dihydroxy-isovalerate -> H2O + 3-Methyl-2-oxobutanoate | cytosol | 4.2.1.9 | OCPOBL_03990 or OCPOBL_16680 or OCPOBL_18315 or OCPOBL_24255 | -
(R)-2,3-Dihydroxy-3-methylbutanoate hydro-lyase | (2R)-2,3-dihydroxy-3-methylbutanoate -> H2O + 3-Methyl-2-oxobutanoate | cytosol | 4.2.1.9 | OCPOBL_03990 or OCPOBL_16680 or OCPOBL_18315 or OCPOBL_24255 | -
pyruvate:pyruvate acetaldehydetransferase (decarboxylating) | 2 Pyruvate + H+ -> CO2 + ALCTT | cytosol | 2.2.1.6, 4.1.3.18 | OCPOBL_03995 or OCPOBL_27655 | -
2-Acetolactate pyruvate-lyase (carboxylating) | ALCTT + TPP <-> Pyruvate + 2-Hydroxyethyl-ThPP | cytosol | 2.2.1.6, 4.1.3.18 | OCPOBL_03995 or OCPOBL_27655 | -
pyruvate:thiamin diphosphate acetaldehydetransferase (decarboxylating) | Pyruvate + H+ + TPP -> CO2 + 2-Hydroxyethyl-ThPP | cytosol | 2.2.1.6, 4.1.3.18 | OCPOBL_03995 or OCPOBL_27655 | -
(S)-2-Aceto-2-hydroxybutanoate pyruvate-lyase (carboxylating) | 2-Hydroxyethyl-ThPP + 2-Oxobutyrate <-> TPP + 2-Aceto-2-hydroxybutanoate | cytosol | 2.2.1.6, 4.1.3.18 | OCPOBL_03995 or OCPOBL_27655 | -
(S)-2-Acetolactate pyruvate-lyase (carboxylating) | TPP + (2S)-2-hydroxy-2-methyl-3-oxobutanoate <-> Pyruvate + 2-Hydroxyethyl-ThPP | cytosol | 2.2.1.6, 4.1.3.18 | OCPOBL_03995 or OCPOBL_27655 | -
pyruvate:2-oxobutanoate acetaldehydetransferase (decarboxylating) | Pyruvate + H+ + 2-Oxobutyrate -> CO2 + 2-Aceto-2-hydroxybutanoate | cytosol | 2.2.1.6, 4.1.3.18 | OCPOBL_03995 or OCPOBL_27655 | -
ketol-acid reductoisomerase (2-Acetolactate) | H+ + NADPH + 2-Aceto-2-hydroxybutanoate <-> NADP + 2,3-Dihydroxy-3-methylvalerate | cytosol | 1.1.1.86, 1.1.1.89 | OCPOBL_09750 | -
(R)-2,3-Dihydroxy-3-methylpentanoate hydro-lyase | 2,3-Dihydroxy-3-methylvalerate -> H2O + 3MOP | cytosol | 4.2.1.9 | OCPOBL_03990 or OCPOBL_16680 or OCPOBL_18315 or OCPOBL_24255 | -
dihydroxy-acid dehydratase (2,3-dihydroxy-3-methylpentanoate) | 2,3-Dihydroxy-3-methylvalerate -> H2O + (R)-2-Oxo-3-methylpentanoate | cytosol | 4.2.1.9 | OCPOBL_03990 or OCPOBL_16680 or OCPOBL_18315 or OCPOBL_24255 | -
pyruvate:pyruvate acetaldehydetransferase (decarboxylating) | 2 Pyruvate + H+ -> CO2 + (2S)-2-hydroxy-2-methyl-3-oxobutanoate | cytosol | 2.2.1.6, 4.1.3.18 | OCPOBL_03995 or OCPOBL_27655 | -

Subsystem: L-isoleucine biosynthesis II